One subsystem of gapfilled_cpd00010_c0 (C-CoMP-STC/GEM-mit1002), a genome-scale metabolic model of an organism or community that the file does not name: 7 reactions and 4 genes.
The model file names no subsystems; reactions are grouped by the subsystem or pathway that their identifiers have in BiGG, VMH, KEGG or MetaCyc, so a group may be only a fragment of its pathway.

reaction | equation | compartment | EC | gene rule | PMID
ATP:4-amino-5-hydroxymethyl-2-methylpyrimidine 5-phosphotransferase | ATP + Toxopyrimidine → ADP + H+ + 4-Amino-5-phosphomethyl-2-methylpyrimidine | cytosol | 2.7.1.49 | 91 | -
ATP:4-amino-2-methyl-5-phosphomethylpyrimidine phosphotransferase | ATP + H+ + 4-Amino-5-phosphomethyl-2-methylpyrimidine → ADP + 4-Amino-2-methyl-5-diphosphomethylpyrimidine | cytosol | 2.7.4.7 | 91 | -
2-methyl-4-amino-5-hydroxymethylpyrimidine-diphosphate:4-methyl-5-(2-phosphoethyl)-thiazole 2-methyl-4-aminopyridine-5-methenyltransferase | 4-Methyl-5--2-phosphoethyl-thiazole + 4-Amino-2-methyl-5-diphosphomethylpyrimidine → PPi + Thiamine phosphate | cytosol | 2.5.1.3 | 91 | -
ATP:thiamin-phosphate phosphotransferase | ATP + H+ + Thiamine phosphate → ADP + TPP | cytosol | 2.7.4.16 | 2605 | -
thiamine-phosphate diphosphorylase | 2 H+ + 4-Amino-2-methyl-5-diphosphomethylpyrimidine + 2-(2-Carboxy-4-methylthiazol-5-yl)ethyl phosphate → CO2 + PPi + Thiamine phosphate | cytosol | 2.5.1.3 | 91 | -
thiC (gene name) | S-Adenosyl-L-methionine + AIR ⇌ Formate + L-Methionine + H+ + CO + 4-Amino-5-phosphomethyl-2-methylpyrimidine + 5'-Deoxyadenosine | cytosol | 4.1.99.17 | 92 | -
1-Deoxy-D-xylulose-5-phosphate pyruvate-lyase (carboxylating) | Pyruvate + H+ + Glyceraldehyde3-phosphate → CO2 + 1-deoxy-D-xylulose5-phosphate | cytosol | 2.2.1.7 | 2603 | -

Subsystem: Thiamine metabolism